SPHINGOLIPID METABOLISM in an organism or community that the file does not name
Subsystem of model_iCHO2291 (LewisLabUCSD/iCHO3K), a genome-scale metabolic model of an organism or community that the file does not name. It holds 92 reactions and 84 genes.

1. Arylsulfatase A (ARSA), EC 3.1.6.8
   H2O + sulfatide galactocerebroside → proton + D-galactosyl-N-acylsphingosine + sulfate  (lysosome)
   Genes: 100754567

2. Galactocerebrosidase (GALC), EC 3.2.1.46
   H2O + D-galactosyl-N-acylsphingosine → D-Galactose + N-acylsphingosine  (lysosome)
   Genes: 100751905

3. UDP-GlcNAc:betaGal beta-1,3-N-acetylglucosaminyltransferase 3, Golgi apparatus (B3GNT39g), EC 2.4.1.146
   UDP-D-galactose(2-) + D-glucosyl-N-acylsphingosine → galactosyl glucosyl ceramide + proton + UDP  (Golgi apparatus)
   Genes: 100773213

4. Lactosylceramide 4-alpha-galactosyltransferase (A4GALTg), EC 2.4.1.228
   UDP-D-galactose(2-) + galactosyl glucosyl ceramide → proton + UDP + trihexosyl ceramide  (Golgi apparatus)
   Genes: 100770462

5. Beta-1,3-galactosyltransferase 3 (B3GALT3g), EC 2.4.1.79
   trihexosyl ceramide + UDP-N-acetyl-D-galactosamine(2-) → proton + UDP + globoside  (Golgi apparatus)
   Genes: 100756438

6. Beta-1,3-galactosyltransferase 5 (B3GALT5g), EC 2.4.1.-
   UDP-D-galactose(2-) + globoside → proton + UDP + galactosylgloboside  (Golgi apparatus)
   Genes: 100755714

7. UDP-GlcNAc:betaGal beta-1,3-N-acetylglucosaminyltransferase 3, Golgi apparatus (B3GNT34g), EC 2.4.1.102
   UDP-N-acetyl-alpha-D-glucosamine(2-) + galactosylgloboside → proton + UDP + GlcNAc-Gal globoside  (Golgi apparatus)
   Genes: (100774815) or (100760161) or (100764057)

8. UDP-GlcNAc:betaGal beta-1,3-N-acetylglucosaminyltransferase 3, Golgi apparatus (B3GNT35g), EC 2.4.1.38
   UDP-D-galactose(2-) + GlcNAc-Gal globoside → proton + UDP + Gal-GlcNAc-Gal globoside  (Golgi apparatus)
   Genes: (100689430) or (100689434) or (100689346) or (100689435)

9. Galactoside 2-alpha-L-fucosyltransferase 1 (FUT11g), EC 2.4.1.69
   galactosylgloboside + GDP-L-fucose(2-) → proton + GDP + fucosyl galactosylgloboside  (Golgi apparatus)
   Genes: (100757047) or (100751185) or (100760260) or (100758336)

10. Beta-galactoside alpha-2,3-sialyltransferase, Golgi apparatus (SIAT4Bg), EC 2.4.99.4
   galactosylgloboside + CMP-N-acetyl-beta-neuraminate(2-) → proton + CMP + sialyl galactosylgloboside  (Golgi apparatus)
   Genes: 100767717

11. Alpha-N-acetylgalactosaminide alpha-2,6-sialyltransferase 2 (ST6GALNAC21), EC 2.4.99.-
   CMP-N-acetyl-beta-neuraminate(2-) + sialyl galactosylgloboside → proton + sialyl (1,3) sialyl (2,6) galactosylgloboside + CMP  (Golgi apparatus)

12. Alpha-N-acetylgalactosaminide alpha-2,6-sialyltransferase 2 (ST6GALNAC22), EC 2.4.99.-
   CMP-N-acetyl-beta-neuraminate(2-) + sialyl galactosylgloboside → proton + sialyl (2,3) sialyl (2,6) galactosylgloboside + CMP  (Golgi apparatus)

13. Beta-galactoside alpha-2,3-sialyltransferase (ST8SIA11), EC 2.4.99.8
   CMP-N-acetyl-beta-neuraminate(2-) + sialyl galactosylgloboside → proton + disialyl galactosylgloboside + CMP  (Golgi apparatus)
   Genes: 100768920

14. globoside alpha-1,3-N-acetylgalactosaminyltransferase 1 (GBGT1), EC 2.4.1.88
   UDP-N-acetyl-D-galactosamine(2-) + globoside → proton + UDP + alpha GalNAc globoside  (Golgi apparatus)
   Genes: 100771256

15. UDP-GlcNAc:betaGal beta-1,3-N-acetylglucosaminyltransferase 3, Golgi apparatus (B3GNT36g)
   globoside + N-Acetyl-D-galactosamine → beta GalNAc globoside + H2O  (Golgi apparatus)
   Genes: 100773213

16. UDP-GlcNac:Betagal Beta-1, 3-N-Acetylglucosaminyltransferase 3, Golgi Apparatus (B3GNT31g), EC 2.4.1.149
   UDP-D-galactose(2-) + trihexosyl ceramide → proton + UDP + galthcrm_cho  (Golgi apparatus)
   Genes: 100773213

17. UDP-GlcNac:Betagal Beta-1, 3-N-Acetylglucosaminyltransferase 3, Golgi Apparatus (B3GNT32g), EC 2.4.1.149
   UDP-D-galactose(2-) + galthcrm_cho → proton + UDP + galgalthcrm_cho  (Golgi apparatus)
   Genes: 100773213

18. UDP-GlcNac:Betagal Beta-1, 3-N-Acetylglucosaminyltransferase 3, Golgi Apparatus (B3GNT33g), EC 2.4.1.149
   UDP-D-galactose(2-) + galgalthcrm_cho → proton + UDP + Gal-Gal-Gal-Gal-Gal-Glc-Cer  (Golgi apparatus)
   Genes: 100773213

19. Beta-1,4 N-acetylgalactosaminyltransferase (GALGT1), EC 2.4.1.92
   galactosyl glucosyl ceramide + UDP-N-acetyl-D-galactosamine(2-) → proton + UDP + GA2  (Golgi apparatus)
   Genes: (100764682) or (100760696)

20. Beta-1,3-galactosyltransferase 4 (B3GALT41g), EC 2.4.1.62
   UDP-D-galactose(2-) + GA2 → proton + UDP + gibberellin A1(1-)  (Golgi apparatus)
   Genes: 100751197

21. CMP-N-acetylneuraminate-beta-galactosamide-alpha-2,3-sialyltransferase, Golgi apparatus (ST3GAL21g), EC 2.4.99.4
   gibberellin A1(1-) + CMP-N-acetyl-beta-neuraminate(2-) → proton + CMP + GM1b  (Golgi apparatus)
   Genes: 100767717

22. Alpha-N-acetylgalactosaminide alpha-2,6-sialyltransferase 3 (ST6GALNAC31), EC 2.4.99.7
   CMP-N-acetyl-beta-neuraminate(2-) + GM1b → proton + CMP + N-acetylneuraminosyl-D-galactosyl-N-acetyl-D-galactosaminyl-(N-acetylneuraminosyl)-D-galactosyl-D-glucosylceramide dianion  (Golgi apparatus)
   Genes: (100762285) or (100757138) or (100759381)

23. Alpha-N-acetylgalactosaminide alpha-2,6-sialyltransferase 2 (ST6GALNAC25), EC 2.4.99.-
   CMP-N-acetyl-beta-neuraminate(2-) + N-acetylneuraminosyl-D-galactosyl-N-acetyl-D-galactosaminyl-(N-acetylneuraminosyl)-D-galactosyl-D-glucosylceramide dianion → proton + CMP + GT1aalpha  (Golgi apparatus)

24. Alpha-N-acetylgalactosaminide alpha-2,6-sialyltransferase 2 (ST6GALNAC26), EC 2.4.99.-
   CMP-N-acetyl-beta-neuraminate(2-) + GT1aalpha → proton + CMP + GQ1balpha  (Golgi apparatus)
   Genes: 100768920

25. Beta-galactoside alpha-2,3-sialyltransferase (ST8SIA53g), EC 2.4.99.-
   CMP-N-acetyl-beta-neuraminate(2-) + N-acetylneuraminosyl-D-galactosyl-N-acetyl-D-galactosaminyl-(N-acetylneuraminosyl)-D-galactosyl-D-glucosylceramide dianion → proton + CMP + GT1a  (Golgi apparatus)
   Genes: (100750766) or (100774188)

26. Beta-galactoside alpha-2,3-sialyltransferase (ST8SIA54g), EC 2.4.99.-
   CMP-N-acetyl-beta-neuraminate(2-) + GM1b → proton + CMP + GD1c  (Golgi apparatus)
   Genes: (100750766) or (100774188)

27. Alpha-N-acetylgalactosaminide alpha-2,6-sialyltransferase 2 (ST6GALNAC23), EC 2.4.99.-
   GA2 + CMP-N-acetyl-beta-neuraminate(2-) → proton + GM2alpha + CMP  (Golgi apparatus)

28. UDP-GlcNAc:betaGal beta-1,3-N-acetylglucosaminyltransferase 3, Golgi apparatus (B3GNT37g), EC 2.4.1.62
   UDP-D-galactose(2-) + GM2alpha → proton + UDP + GM1alpha  (Golgi apparatus)
   Genes: 100751197

29. Alpha-N-acetylgalactosaminide alpha-2,6-sialyltransferase 2 (ST6GALNAC24), EC 2.4.99.-
   GM1alpha + CMP-N-acetyl-beta-neuraminate(2-) → proton + CMP + GD1beta  (Golgi apparatus)

30. Lactosylceramide alpha-2,3-sialyltransferase, Golgi apparatus (SIAT9g), EC 2.4.99.9
   galactosyl glucosyl ceramide + CMP-N-acetyl-beta-neuraminate(2-) → proton + CMP + alpha-N-acetylneuraminosyl-(2->3)-beta-D-galactosyl-(1->4)-beta-D-glucosylceramide(1-); GM3  (Golgi apparatus)
   Genes: 100754838

31. Beta-1,4 N-acetylgalactosaminyltransferase (GALGT2), EC 2.4.1.92
   UDP-N-acetyl-D-galactosamine(2-) + alpha-N-acetylneuraminosyl-(2->3)-beta-D-galactosyl-(1->4)-beta-D-glucosylceramide(1-); GM3 → proton + UDP + N-acetyl-beta-D-galactosaminyl-(1->4)-[alpha-N-acetylneuraminosyl-(2->3)]-beta-D-galactosyl-beta-D-glucosyl-(1<->1)-ceramide anion  (Golgi apparatus)
   Genes: (100764682) or (100760696)

32. Beta-1,3-galactosyltransferase 4 (B3GALT42g), EC 2.4.1.62
   UDP-D-galactose(2-) + N-acetyl-beta-D-galactosaminyl-(1->4)-[alpha-N-acetylneuraminosyl-(2->3)]-beta-D-galactosyl-beta-D-glucosyl-(1<->1)-ceramide anion → proton + UDP + ganglioside GM1  (Golgi apparatus)
   Genes: 100751197

33. CMP-N-acetylneuraminate-beta-galactosamide-alpha-2,3-sialyltransferase, Golgi apparatus (ST3GAL22g), EC 2.4.99.4
   ganglioside GM1 + CMP-N-acetyl-beta-neuraminate(2-) → proton + CMP + N-acetylneuraminosyl-D-galactosyl-N-acetyl-D-galactosaminyl-(N-acetylneuraminosyl)-D-galactosyl-D-glucosylceramide dianion  (Golgi apparatus)
   Genes: 100767717

34. Beta-galactoside alpha-2,3-sialyltransferase (ST8SIA12), EC 2.4.99.8
   CMP-N-acetyl-beta-neuraminate(2-) + alpha-N-acetylneuraminosyl-(2->3)-beta-D-galactosyl-(1->4)-beta-D-glucosylceramide(1-); GM3 → proton + CMP + GD3  (Golgi apparatus)
   Genes: 100768920

35. Beta-1,4 N-acetylgalactosaminyltransferase (GALGT3), EC 2.4.1.92
   UDP-N-acetyl-D-galactosamine(2-) + GD3 → proton + UDP + GD2  (Golgi apparatus)
   Genes: (100764682) or (100760696)

36. Beta-1,3-galactosyltransferase 4 (B3GALT43g), EC 2.4.1.62
   UDP-D-galactose(2-) + GD2 → proton + UDP + GD1b  (Golgi apparatus)
   Genes: 100751197

37. CMP-N-acetylneuraminate-beta-galactosamide-alpha-2,3-sialyltransferase, Golgi apparatus (ST3GAL23g), EC 2.4.99.4
   GD1b + CMP-N-acetyl-beta-neuraminate(2-) → proton + CMP + GT1b  (Golgi apparatus)
   Genes: 100767717

38. sialytransferase 7 ((alpha-N-acetylneuraminyl 2,3-betagalactosyl-1,3)-N-acetyl galactosaminide alpha-2,6-sialytransferase) F (ST6GALNAC62), EC 2.4.99.7
   CMP-N-acetyl-beta-neuraminate(2-) + GT1b → proton + CMP + GQ1balpha  (Golgi apparatus)
   Genes: 100757138

39. Beta-galactoside alpha-2,3-sialyltransferase (ST8SIA52g), EC 2.4.99.-
   CMP-N-acetyl-beta-neuraminate(2-) + GT1b → proton + CMP + GQ1b  (Golgi apparatus)
   Genes: (100750766) or (100774188)

40. Ganglioside O-acetylation (GAO1g)
   Acetyl-CoA + GD3 → Coenzyme A + 9-O-Acetylated GD3  (Golgi apparatus)
   Genes: 100756415

41. Beta-galactoside alpha-2,3-sialyltransferase (ST8SIA51g), EC 2.4.99.-
   CMP-N-acetyl-beta-neuraminate(2-) + GD3 → proton + CMP + GT3  (Golgi apparatus)
   Genes: (100750766) or (100774188)

42. Beta-1,4 N-acetylgalactosaminyltransferase (GALGT4), EC 2.4.1.92
   UDP-N-acetyl-D-galactosamine(2-) + GT3 → proton + UDP + GT2  (Golgi apparatus)
   Genes: (100764682) or (100760696)

43. Beta-1,3-galactosyltransferase 4 (B3GALT44g), EC 2.4.1.62
   UDP-D-galactose(2-) + GT2 → proton + UDP + GT1c  (Golgi apparatus)
   Genes: 100751197

44. Alpha-N-acetylgalactosaminide alpha-2,6-sialyltransferase 2 (ST6GALNAC27), EC 2.4.99.-
   GT1c + CMP-N-acetyl-beta-neuraminate(2-) → proton + CMP + GQ1c  (Golgi apparatus)
   Genes: (100754088) or (100767717)

45. Alpha-N-acetylgalactosaminide alpha-2,6-sialyltransferase 2 (ST6GALNAC28), EC 2.4.99.-
   CMP-N-acetyl-beta-neuraminate(2-) + GQ1c → proton + CMP + GP1c  (Golgi apparatus)
   Genes: 100764454

46. Beta-galactoside alpha-2,3-sialyltransferase (ST8SIA55g), EC 2.4.99.-
   CMP-N-acetyl-beta-neuraminate(2-) + GQ1c → proton + CMP + GP1c alpha  (Golgi apparatus)
   Genes: (100750766) or (100774188)

47. Ganglioside O-acetylation (GAO2g)
   Acetyl-CoA + GT3 → Coenzyme A + 9-O-Acetylated GT3  (Golgi apparatus)
   Genes: 100756415

48. Galactosylceramide sulfotransferase (GAL3ST12), EC 2.8.2.11
   Digalactosylceramide + 3'-Phosphoadenosine 5'-phosphosulfate; (2R,3S,4R,5R)-5-(6-amino-9H-purin-9-yl)-4-hydroxy-2-({[(sulfonatooxy)phosphinato]oxy}methyl)oxolan-3-yl phosphate → proton + Digalactosylceramidesulfate + adenosine 3',5'-bismonophosphate(4-)  (Golgi apparatus)
   Genes: (100756367) or (100755837)

49. Ganglioside O-acetylation (GAO1)
   Acetyl-CoA + GD3 → Coenzyme A + 9-O-Acetylated GD3  (cytosol)
   Genes: 100756415

50. Ganglioside O-acetylation (GAO2)
   Acetyl-CoA + GT3 → Coenzyme A + 9-O-Acetylated GT3  (cytosol)
   Genes: 100756415

51. galactosidase, alpha (GLAl), EC 3.2.1.22
   H2O + Digalactosylceramide → D-galactosyl-N-acylsphingosine + D-Galactose  (lysosome)
   Genes: 100752709

52. N-acetylgalactosaminidase, beta- (NAGAlby), EC 3.2.1.53
   beta GalNAc globoside + proton + UDP → globoside + UDP-N-acetyl-D-galactosamine(2-)  (lysosome)

53. N-acetylgalactosaminidase, alpha- (NAGAly), EC 3.2.1.49
   alpha GalNAc globoside + proton + UDP → globoside + UDP-N-acetyl-D-galactosamine(2-)  (lysosome)
   Genes: 100751670

54. phosphoethanolamine methyltransferase (PEMET1), EC 2.1.1.103
   S-Adenosyl-L-methionine + N-methylethanolaminium phosphate(1-) ⇌ 2 proton + S-Adenosyl-L-homocysteine + Phosphodimethylethanolamine  (cytosol)

55. phosphoethanolamine methyltransferase (PEMET2), EC 2.1.1.103
   S-Adenosyl-L-methionine + Phosphodimethylethanolamine ⇌ S-Adenosyl-L-homocysteine + choline phosphate(1-)  (cytosol)

56. sphingoid base-phosphate phosphatase (sphinganine 1-phosphatase), endoplasmic reticulum (SBPP1er), EC 3.1.3.-
   H2O + (2S,3R)-2-azaniumyl-3-hydroxyoctadecyl phosphate → hydrogenphosphate + sphinganine(1+)  (endoplasmic reticulum)
   Genes: (100766871) or (100760822)

57. sphingoid base-phosphate phosphatase (sphinganine 1-phosphatase), endoplasmic reticulum (SBPP3er), EC 3.1.3.-
   H2O + sphingosine 1-phosphate(1-) → hydrogenphosphate + sphingosine(1+)  (endoplasmic reticulum)
   Genes: (100766871) or (100760822)

58. serine C-palmitoyltransferase (SERPT), EC 2.3.1.50
   proton + Palmitoyl-CoA (n-C16:0CoA) + L-serine → CO2 + (2S)-1-hydroxy-3-oxooctadecan-2-aminium + Coenzyme A  (cytosol)
   Genes: 100689326 and 100689415 and 100770263

59. 3-Dehydrosphinganine reductase (3DSPHR), EC 1.1.1.102
   proton + NADPH(-4) + (2S)-1-hydroxy-3-oxooctadecan-2-aminium → NADP(-3) + sphinganine(1+)  (cytosol)
   Genes: 100774578

60. dihydroceramide desaturase (DHCRD1), EC 1.14.19.17
   NADP(-3) + dihydroceramide → proton + NADPH(-4) + N-acylsphingosine  (cytosol)
   Genes: (100753569) or (100771298)

61. N-acylsphingosine amidohydrolase (ASAH1), EC 3.5.1.23
   H2O + N-acylsphingosine → Hexadecanoate (n-C16:0) + sphingosine(1+)  (cytosol)
   Genes: (100771068) or (100765841) or (100773997) or (100758912)

62. sphingosine kinase 2 (SPHK21c), EC 2.7.1.91
   ATP(4-) + sphingosine(1+) → proton + ADP(3-) + sphingosine 1-phosphate(1-)  (cytosol)
   Genes: (100774790) or (100762053)

63. sphinganine-1-phosphate palmitaldehyde-lyase (SPPL), EC 4.1.2.27
   sphingosine 1-phosphate(1-) → O-phosphonatoethanaminium(1-) + Hexadecenal  (cytosol)
   Genes: 100761441

64. hexadecanal:NADP+ delta2-oxidoreductase (HXDCEALOR), EC 1.3.1.27
   proton + NADPH(-4) + Hexadecenal → NADP(-3) + hexadecanal  (cytosol)

65. Ceramide kinase (CERK), EC 2.7.1.138
   ATP(4-) + N-acylsphingosine → proton + ADP(3-) + ceramide 1-phosphate(2-)  (cytosol)
   Genes: 100763715

66. Ceramide phosphate Phosphatase (CPP), EC 3.1.3.4
   H2O + ceramide 1-phosphate(2-) → hydrogenphosphate + N-acylsphingosine  (cytosol)
   Genes: (100774527) or (100771106) or (100774295) or (100772808) or (100751688)
   Evidence: PMID 8403799

67. Sphingomyelin synthase (cho) (SMS), EC 2.7.8.27
   N-acylsphingosine + Phosphatidylcholine → diglyceride + sphingomyelin betaine  (cytosol)
   Genes: (100766719) or (100760913)

68. sphingomyelin phosphodiesterase (SMPDE), EC 3.1.4.12
   H2O + sphingomyelin betaine → proton + N-acylsphingosine + choline phosphate(1-)  (cytosol)
   Genes: (100753418) or (100771550)

69. Ceramide glucosyltransferase (UGCGc), EC 2.4.1.80
   N-acylsphingosine + UDPglucose → proton + D-glucosyl-N-acylsphingosine + UDP  (cytosol)
   Genes: 100689432

70. Glucosylceramidase (GBA), EC 3.2.1.45
   H2O + D-glucosyl-N-acylsphingosine → D-glucose + N-acylsphingosine  (cytosol)
   Genes: (100756635) or (100772646)

71. sphingomyelin deacylase (SPHMDAc)
   H2O + sphingomyelin betaine → Hexadecanoate (n-C16:0) + sphingosylphosphorylcholine  (cytosol)

72. sphingomyelinase (SMPD4), EC 3.1.4.12
   H2O + sphingosylphosphorylcholine → proton + sphingosine(1+) + choline phosphate(1-)  (cytosol)
   Genes: 100771550

73. dihydrosphingosine N-acyltransferase (DSAT), EC 2.3.1.24
   sphinganine(1+) + Palmitoyl-CoA (n-C16:0CoA) → proton + Coenzyme A + dihydroceramide  (cytosol)
   Genes: (100770521) or (100765511) or (100765986) or (100758196) or (100774213)

74. dihydroceramide desaturase (DHCRD2), EC 1.14.19.17
   dihydroceramide + Flavin adenine dinucleotide oxidized → N-acylsphingosine + Flavin adenine dinucleotide reduced  (cytosol)

75. sphingolipid long chain base kinase (sphinganine) (SLCBK1), EC 2.7.1.91
   ATP(4-) + sphinganine(1+) → proton + ADP(3-) + (2S,3R)-2-azaniumyl-3-hydroxyoctadecyl phosphate  (cytosol)
   Genes: (100774790) or (100762053)

76. sphingoid base-phosphate phosphatase (sphinganine 1-phosphatase), cytosol (SBPP1), EC 3.1.3.4
   H2O + (2S,3R)-2-azaniumyl-3-hydroxyoctadecyl phosphate → hydrogenphosphate + sphinganine(1+)  (cytosol)
   Genes: (100766871) or (100760822)

77. Sphingosine-1-phosphate lyase 1 (SGPL11r), EC 4.1.2.27
   (2S,3R)-2-azaniumyl-3-hydroxyoctadecyl phosphate → O-phosphonatoethanaminium(1-) + hexadecanal  (endoplasmic reticulum)
   Genes: 100761441

78. Sphingosine-1-phosphate lyase (SGPL12r), EC 4.1.2.27
   H2O + sphingosine 1-phosphate(1-) → proton + O-phosphonatoethanaminium(1-) + Hexadecanoate (n-C16:0)  (endoplasmic reticulum)
   Genes: 100761441

79. sphingomyelin phosphodiesterase 3, neutral membrane (neutral sphingomyelinase II) (SMPD3g), EC 3.1.4.12
   H2O + sphingomyelin betaine → proton + N-acylsphingosine + choline phosphate(1-)  (Golgi apparatus)
   Genes: 100755276

80. Ceramide galactosyltransferase (UGALCG), EC 2.4.1.47
   UDP-D-galactose(2-) + N-acylsphingosine → proton + UDP + D-galactosyl-N-acylsphingosine  (Golgi apparatus)
   Genes: 100757466

81. Galactosylceramide sulfotransferase (GAL3ST11), EC 2.8.2.11
   D-galactosyl-N-acylsphingosine + 3'-Phosphoadenosine 5'-phosphosulfate; (2R,3S,4R,5R)-5-(6-amino-9H-purin-9-yl)-4-hydroxy-2-({[(sulfonatooxy)phosphinato]oxy}methyl)oxolan-3-yl phosphate → proton + adenosine 3',5'-bismonophosphate(4-) + sulfatide galactocerebroside  (Golgi apparatus)
   Genes: (100756367) or (100755837)

82. sphingomyelin phosphodiesterase 3, neutral membrane (neutral sphingomyelinase II) (SMPD3l), EC 3.1.4.12
   H2O + sphingomyelin betaine → proton + choline phosphate(1-) + N-acylsphingosine  (lysosome)
   Genes: 100760557

83. sphingomyelin phosphodiesterase (SMPDEe), EC 3.1.4.12
   H2O + sphingomyelin betaine → proton + N-acylsphingosine + choline phosphate(1-)  (extracellular space)
   Genes: 100755684

84. Ceramide glucosyltransferase (UGCG), EC 2.4.1.80
   N-acylsphingosine + UDPglucose → proton + D-glucosyl-N-acylsphingosine + UDP  (endoplasmic reticulum)
   Genes: 100689432

85. UDP-glucose glycoprotein glucosyltransferase (UDPGGPGTr), EC 2.4.1.-
   D-glucosyl-N-acylsphingosine + UDP-D-galactose(2-) → proton + UDP + Galactosyl glucosyl ceramide  (endoplasmic reticulum)
   Genes: 100762273 or 100773968

86. Beta-Galactosidase, Lysosomal (BGAL1l), EC 3.2.1.23
   H2O + Ganglioside GM1 → D-Galactose + N-acetyl-beta-D-galactosaminyl-(1->4)-[alpha-N-acetylneuraminosyl-(2->3)]-beta-D-galactosyl-beta-D-glucosyl-(1<->1)-ceramide anion  (lysosome)
   Genes: 100768265 and 100760327 and 100759507

87. Hexosaminidase A, Lysosomal (HEXA1l), EC 3.2.1.52
   H2O + N-acetyl-beta-D-galactosaminyl-(1->4)-[alpha-N-acetylneuraminosyl-(2->3)]-beta-D-galactosyl-beta-D-glucosyl-(1<->1)-ceramide anion → N-acetyl-D-galactosamine + Alpha-N-acetylneuraminosyl-(2->3)-beta-D-galactosyl-(1->4)-beta-D-glucosylceramide(1-); GM3  (lysosome)
   Genes: 100750552 and (100756951 or 100756663) and 100759507

88. Beta-Galactosidase, Lysosomal (BGAL2l), EC 3.2.1.23
   H2O + Gibberellin A1(1-) → D-Galactose + GA2  (lysosome)
   Genes: 100768265 and 100760327 and 100759507

89. Hexosaminidase A;Lysosomal Or Hexosaminidase B;Lysosomal (HEXAHBl), EC 3.2.1.52
   H2O + GA2 → N-acetyl-D-galactosamine + galactosyl glucosyl ceramide  (lysosome)
   Genes: 100750552 and (100756951 or 100756663) and 100759507

90. Beta-galactosidase (GLB1), EC 3.2.1.23
   H2O + galactosyl glucosyl ceramide → D-Galactose + D-glucosyl-N-acylsphingosine  (lysosome)
   Genes: (100753973 and 100767446 and 100772055) or (100767446 and 100772055)

91. Glucosylceramidase (GBAl), EC 3.2.1.45
   H2O + D-glucosyl-N-acylsphingosine → N-acylsphingosine + D-glucose  (lysosome)
   Genes: 100756635

92. Alpha-Galactosidase, Lysosomal (GLA2l), EC 3.2.1.22
   H2O + Trihexosyl ceramide → D-Galactose + galactosyl glucosyl ceramide  (lysosome)
   Genes: 100752709 and 100760327

Genes: 100774578, 100770462, 100754567, 100771068, 100765841, 100773997, 100758912, 100756438, 100751197, 100755714, 100774815, 100760161, 100764057, 100689430, 100689434, 100689346, 100689435, 100773213, 100763715, 100753569, 100771298, 100770521, 100765511, 100765986, 100758196, 100774213, 100757047, 100751185, 100760260, 100758336, 100756367, 100755837, 100751905, 100764682, 100760696, 100756415, 100756635, 100772646, 100771256, 100752709, 100753973, 100767446, 100772055, 100751670, 100761441, 100766871, 100760822, 100689326, 100689415, 100770263, 100767717, 100754838, 100774790, 100762053, 100755276, 100760557, 100771550, 100753418, 100755684, 100766719, 100760913, 100768920, 100754088, 100764454, 100762285, 100757138, 100759381, 100750766, 100774188, 100689432, 100757466, 100768265, 100760327, 100759507, 100750552, 100756951, 100756663, 100774527, 100771106, 100774295, 100772808, 100751688, 100762273, 100773968